Vitamins and Cofactor Biosynthesis in an organism or community that the file does not name
Subsystem of SRR9222184.asm1 (Gibbons-Lab/2021_microbiome_course_data), a genome-scale metabolic model of an organism or community that the file does not name. It holds 8 reactions and 5 genes.
The model file names no subsystems; reactions are grouped by the subsystem or pathway that their identifiers have in BiGG, VMH, KEGG or MetaCyc, so a group may be only a fragment of its pathway.

reaction | equation | compartment | EC | gene rule | PMID
ADCPS1: Adenosylcobinamide-phosphate synthase | Adenosyl-cobyric acid + 1-Aminopropan-2-ol + ATP → Adenosyl cobinamide + ADP + H+ + Phosphate | cytosol | 6.3.1.10 | k79_38_158 or (k79_38_158 and k79_38_159) | -
ADCPS2: Adenosylcobinamide-phosphate synthase | Adenosyl-cobyric acid + D-1-Aminopropan-2-ol O-phosphate + ATP → Adenosyl cobinamide phosphate + ADP + H+ + Phosphate | cytosol | 6.3.1.10 | k79_38_158 or (k79_38_158 and k79_38_159) | -
HMPK2: Hydroxymethylpyrimidine kinase (CTP) | 4-Amino-5-hydroxymethyl-2-methylpyrimidine + CTP → 4-Amino-2-methyl-5-phosphomethylpyrimidine + CDP + H+ | cytosol | - | k79_46_6 | -
HMPK3: Hydroxymethylpyrimidine kinase (UTP) | 4-Amino-5-hydroxymethyl-2-methylpyrimidine + UTP → 4-Amino-2-methyl-5-phosphomethylpyrimidine + H+ + UDP | cytosol | - | k79_46_6 | -
HMPK4: Hydroxymethylpyrimidine kinase (GTP) | 4-Amino-5-hydroxymethyl-2-methylpyrimidine + GTP → 4-Amino-2-methyl-5-phosphomethylpyrimidine + GDP + H+ | cytosol | - | k79_46_6 | -
MTHFR: 5,10-methylenetetrahydrofolate reductase (FADH2) | FADH2 + H+ + 5,10-Methylenetetrahydrofolate → 5-Methyltetrahydrofolate + FAD | cytosol | 1.7.99.5 | - | -
PPNCL: Phosphopantothenate-cysteine ligase | D-4'-Phosphopantothenate + CTP + L-Cysteine → N-((R)-4-Phosphopantothenoyl)-L-cysteine + CDP + H+ + Phosphate | cytosol | 6.3.2.5 | k79_57_10 | -
PPPGO4: Protoporphyrinogen oxidase (anaerobic, FAD) | 3 FAD + Protoporphyrinogen IX → 3 FADH2 + Protoporphyrin | cytosol | - | k79_38_33 | -

Genes: k79_38_158, k79_38_159, k79_46_6, k79_57_10, k79_38_33